One subsystem of automatically_merged_tiny (Porthmeus/MeMoMe), a genome-scale metabolic model of Escherichia coli str. K-12 substr. MG1655: 12 reactions and 19 genes.

1. Adenosine Transport Cnt3
   Adenosine [extracellular space] + H+ [extracellular space] <-> Adenosine [cytosol] + H+ [cytosol]
   Genes: 511145.12.peg.2490 or 511145.12.peg.3060

2. Calcium transport via proton antiport, irreversible
   calcium(2+) [extracellular space] + H+ [cytosol] -> calcium(2+) [cytosol] + H+ [extracellular space]
   Genes: 511145.12.peg.1267

3. D-glucose transport via PEP:Pyr PTS
   D-glucose [extracellular space] + Phosphoenolpyruvate [cytosol] -> D-Glucose 6-phosphate [cytosol] + pyruvate [cytosol]
   Genes: (511145.12.peg.1144 and 511145.12.peg.2481 and 511145.12.peg.2510 and 511145.12.peg.2511) or (511145.12.peg.1144 and 511145.12.peg.2511 and 511145.12.peg.4069) or 511145.12.peg.1692 or (511145.12.peg.3804 and 511145.12.peg.3805) or (511145.12.peg.3804 and 511145.12.peg.3805)

4. Guanosine Transport in via Proton Symport Reversible
   Guanosine [extracellular space] + H+ [extracellular space] <-> Guanosine [cytosol] + H+ [cytosol]
   Genes: 511145.12.peg.3060

5. H2O Transport via Diffusion
   H2O [extracellular space] <-> H2O [cytosol]

6. L-Lactate Reversible Transport via Proton Symport
   H+ [extracellular space] + (S)-lactate [extracellular space] <-> H+ [cytosol] + (S)-lactate [cytosol]
   Genes: 511145.12.peg.3722

7. Nicotinic acid transport by proton symport reversible
   H+ [cytosol] + Nicotinate [cytosol] <-> H+ [extracellular space] + Nicotinate [extracellular space]

8. Transport of Ammonium ion, EC 3.2.1.18
   Ammonium [extracellular space] <-> Ammonium [cytosol]
   Genes: 511145.12.peg.470

9. NMN permease
   NMN [extracellular space] -> NMN [cytosol]
   Genes: 511145.12.peg.776

10. Diphosphate export via proton symport
   H+ [cytosol] + Diphosphate [cytosol] -> H+ [extracellular space] + Diphosphate [extracellular space]
   Genes: 511145.12.peg.3082 or 511145.12.peg.3594

11. thiosulfate transport via ABC system
   ATP [cytosol] + H2O [cytosol] + thiosulfate(2-) [extracellular space] -> ADP [cytosol] + H+ [cytosol] + phosphate [cytosol] + thiosulfate(2-) [cytosol]
   Genes: 511145.12.peg.2517 and 511145.12.peg.2520

12. Major Facilitator(MFS) TCDB:2.A.1.14.6
   Chloride [extracellular space] <-> Chloride [cytosol]
   Genes: 511145.12.peg.2487

Genes: 511145.12.peg.2490, 511145.12.peg.3060, 511145.12.peg.1267, 511145.12.peg.1144, 511145.12.peg.2481, 511145.12.peg.2510, 511145.12.peg.2511, 511145.12.peg.4069, 511145.12.peg.1692, 511145.12.peg.3804, 511145.12.peg.3805, 511145.12.peg.3722, 511145.12.peg.470, 511145.12.peg.776, 511145.12.peg.3082, 511145.12.peg.3594, 511145.12.peg.2517, 511145.12.peg.2520, 511145.12.peg.2487

Subsystem: Transport, extracellular